iCfel (maureencarey/paradigm): Photosynthesis
Organism: an organism or community that the file does not name
3 reactions.
The model file names no subsystems; reactions are grouped by the subsystem or pathway that their identifiers have in BiGG, VMH, KEGG or MetaCyc, so a group may be only a fragment of its pathway.

reaction | equation | compartment | EC | gene rule | PMID
FNOR: Ferredoxin---NADP+ reductase | 2 Reduced ferredoxin + H+ + NADP+ -> 2 Oxidized ferredoxin + NADPH | cytoplasm | 1.18.1.2 | - | -
CEFc: Cyclic Electron Flow | Reduced ferredoxin + 2 Plastocyanin(Cu2+) -> Oxidized ferredoxin + 4 H+ + 2 Plastocyanin(Cu+) | cytoplasm | - | - | -
CBFCc: Cytochrome b6/f complex | 2 Plastocyanin(Cu2+) + Plastoquinol -> 4 H+ + 2 Plastocyanin(Cu+) + Plastoquinone | cytoplasm | - | - | -